Two-component system - Pseudarthrobacter sp. Fe7
KEGG pathway psfe02020
Organism: Pseudarthrobacter sp. Fe7 (Prokaryotes > Bacteria > Actinomycetota > Pseudarthrobacter)
The steps and any description are KEGG's general ones. This genome's genes are matched to them by orthology.
Only part of this genome's gene assignments is listed here.
Class: Environmental Information Processing > Signal transduction

Genes
* cydB (NG819_16780): cytochrome bd ubiquinol oxidase subunit II [K00426; EC 7.1.1.7]
* NG819_01005: acetyl-CoA acetyltransferase [K00626; EC 2.3.1.9]
* NG819_13845: thiolase family protein [K00626; EC 2.3.1.9]
* NG819_13905: COX15/CtaA family protein [K02259; EC 1.17.99.9]
* NG819_09715: Flp family type IVb pilin [K02651]
* NG819_10955: hypothetical protein [K02651]
* uraH (NG819_05650): 5-hydroxyisourate hydrolase [K07127; EC 3.5.2.17]
* NG819_09785: M15 family metallopeptidase [K07260; EC 3.4.17.14]
* NG819_05850: ABC transporter ATP-binding protein [K09814; EC 7.6.2.-]
